Degradation of aromatic compounds - Monodelphis domestica (gray short-tailed opossum)
KEGG pathway mdo01220
Organism: Monodelphis domestica (gray short-tailed opossum) (Eukaryotes > Animals > Mammals > Didelphimorphia)
Projected from a reference pathway through KEGG orthologs, so not all of it need apply to this organism.
Class: Pathway map

Reactions:
  epsilon-Caprolactone => 6-Hydroxyhexanoic acid. epsilon-Caprolactone + H2O <=> 6-Hydroxyhexanoic acid (R03751, EC 3.1.1.17). Catalysed by gluconolactonase: 100010821, 100011551.
  6-Hydroxyhexanoic acid => Adipate semialdehyde. 6-Hydroxyhexanoic acid + NADP+ <=> Adipate semialdehyde + NADPH + H+ (R05231, EC 1.1.1.2). Catalysed by alcohol dehydrogenase (NADP+): AKR1A1 (100024617).
  1-Hydroxymethylnaphthalene => 1-Naphthaldehyde. 1-Hydroxymethylnaphthalene + NAD+ <=> 1-Naphthaldehyde + NADH + H+ (R06917, EC 1.1.1.1). Catalysed by S-(hydroxymethyl)glutathione dehydrogenase / alcohol dehydrogenase: ADH5 (100618327).
  (2-Naphthyl)methanol => 2-Naphthaldehyde. (2-Naphthyl)methanol + NAD+ <=> 2-Naphthaldehyde + NADH + H+ (R06927, EC 1.1.1.1). Catalysed by S-(hydroxymethyl)glutathione dehydrogenase / alcohol dehydrogenase: ADH5.
